One subsystem of AGORA2 Staphylococcus aureus ST228 16035, a genome-scale metabolic model of Staphylococcus aureus ST228 16035, version 2.01: 23 reactions and 24 genes.

1. 5-deoxyadenosine nuclosidase
   5-Deoxyadenosine + H2O → 5-deoxyribose + Adenine  (cytosol)

2. acetylglutamate kinase, EC 2.7.2.8
   N-acetyl-L-glutamate(2-) + ATP → N-acetyl-L-gamma-glutamyl phosphate(3-) + ADP  (cytosol)
   Genes: 1075079.3.152_19_1.peg
   MetaNetX MNXR382

3. acetylornithine transaminase, EC 2.6.1.11
   N(2)-acetyl-L-ornithine + 2-Oxoglutarate ⇌ 2-acetamido-5-oxopentanoate + L-glutamate  (cytosol)
   Genes: 1075079.3.153_7.peg
   MetaNetX MNXR30610

4. Adenosylmethionine Decarboxylase, EC 4.1.1.50
   S-Adenosyl-L-methionine + H+ → S-Adenosylmethioninamine + CO2  (cytosol)
   Rhea 15984; KEGG R00178; MetaNetX MNXR95455

5. allophanate hydrolase, EC 3.5.1.54
   Allophanate + H2O + 3 H+ → 2 CO2 + 2 Ammonium  (cytosol)
   Genes: (Staphylococcus_aureus_ST228_16035__.RAST.CDS.1482 or Staphylococcus_aureus_ST228_16035__.RAST.CDS.667) and (Staphylococcus_aureus_ST228_16035__.RAST.CDS.668 or Staphylococcus_aureus_ST228_16035__.RAST.CDS.1481)
   MetaNetX MNXR81667

6. amidase, EC 3.5.1.4
   4-Guanidinobutanamide + H2O → 4-Guanidinobutanoate + Ammonium  (cytosol)
   Genes: Staphylococcus_aureus_ST228_16035__.RAST.CDS.1876
   MetaNetX MNXR81677

7. amidase, EC 3.5.1.4
   H2O + 2-Phenylacetamide → Ammonium + phenylacetate  (cytosol)
   Genes: Staphylococcus_aureus_ST228_16035__.RAST.CDS.1876
   MetaNetX MNXR81678

8. amidase, EC 3.5.1.4
   Acetamide + H2O → Acetate + Ammonium  (cytosol)
   Genes: Staphylococcus_aureus_ST228_16035__.RAST.CDS.1876
   MetaNetX MNXR81680

9. amidase, EC 3.5.1.4
   Acrylamide + H2O → acrylate + Ammonium  (cytosol)
   Genes: Staphylococcus_aureus_ST228_16035__.RAST.CDS.1876
   MetaNetX MNXR81681

10. Arginine deiminase, EC 3.5.3.6
   L-arginine + H2O → L-citrulline + Ammonium  (cytosol)
   Genes: Staphylococcus_aureus_ST228_16035__.RAST.CDS.2494
   MetaNetX MNXR81722

11. arginine decarboxylase, EC 4.1.1.19
   L-arginine + H+ → agmatinium(2+) + CO2  (cytosol)
   Genes: Staphylococcus_aureus_ST228_16035__.RAST.CDS.431
   MetaNetX MNXR778

12. agmatinase, EC 3.5.3.11
   agmatinium(2+) + H2O → Putrescine + Urea  (cytosol)
   MetaNetX MNXR558

13. urease, EC 3.5.1.5
   H2O + 2 H+ + Urea → CO2 + 2 Ammonium  (cytosol)
   Genes: (Staphylococcus_aureus_ST228_16035__.RAST.CDS.2138 and Staphylococcus_aureus_ST228_16035__.RAST.CDS.2137 and Staphylococcus_aureus_ST228_16035__.RAST.CDS.2136) or (Staphylococcus_aureus_ST228_16035__.RAST.CDS.2140 and Staphylococcus_aureus_ST228_16035__.RAST.CDS.2139 and Staphylococcus_aureus_ST228_16035__.RAST.CDS.2141 and Staphylococcus_aureus_ST228_16035__.RAST.CDS.2142)
   MetaNetX MNXR84402

14. Carbamate kinase, EC 2.7.2.2
   ATP + CO2 + Ammonium ⇌ ADP + Carbamoyl phosphate + 2 H+  (cytosol)
   Genes: Staphylococcus_aureus_ST228_16035__.RAST.CDS.1035 or Staphylococcus_aureus_ST228_16035__.RAST.CDS.2490
   MetaNetX MNXR81878

15. L-Erythro-4-Hydroxyglutamate:2-Oxoglutarate Aminotransferase, EC 2.6.1.1
   2-Oxoglutarate + erythro-4-hydroxy-L-glutamate(1-) → 4-hydroxy-2-oxoglutarate(2-) + L-glutamate  (cytosol)
   Genes: Staphylococcus_aureus_ST228_16035__.RAST.CDS.1808
   MetaNetX MNXR33771

16. methylthioadenosine nucleosidase, EC 3.2.2.16
   5-Methylthioadenosine + H2O → 5-Methylthio-D-ribose + Adenine  (cytosol)
   Genes: Staphylococcus_aureus_ST228_16035__.RAST.CDS.1472 and Staphylococcus_aureus_ST228_16035__.RAST.CDS.1472
   MetaNetX MNXR3638

17. Nitric Oxide Synthase (Intermediate Forming), EC 1.14.13.39
   L-arginine + H+ + NADPH + O2 → H2O + NADP+ + N-(omega)-Hydroxyarginine  (cytosol)
   Genes: Staphylococcus_aureus_ST228_16035__.RAST.CDS.1786
   MetaNetX MNXR102006

18. N-(omega)-Hydroxyarginine,NADPH:oxygen oxidoreductase (nitric-oxide-forming), EC 1.14.13.165
   NADPH + 2 N-(omega)-Hydroxyarginine + 2 O2 → 2 L-citrulline + 2 H2O + H+ + NADP+ + 2 Nitric oxide  (cytosol)
   Genes: Staphylococcus_aureus_ST228_16035__.RAST.CDS.1786
   MetaNetX MNXR79457

19. ornithine transaminase, EC 2.6.1.13
   2-Oxoglutarate + Ornithine → L-Glutamate 5-semialdehyde + L-glutamate  (cytosol)
   Genes: Staphylococcus_aureus_ST228_16035__.RAST.CDS.155
   MetaNetX MNXR32050

20. L-ProlineNADP+ 5-oxidoreductase, EC 1.5.1.2
   NADP+ + L-proline ⇌ 1-Pyrroline-5-carboxylate + 2 H+ + NADPH  (cytosol)
   Genes: Staphylococcus_aureus_ST228_16035__.RAST.CDS.1376
   MetaNetX MNXR7299

21. L-ProlineNAD+ 5-Oxidoreductase, EC 1.5.1.2, 1.5.99.8
   NAD+ + L-proline → 1-Pyrroline-5-carboxylate + 2 H+ + NADH  (cytosol)
   Genes: Staphylococcus_aureus_ST228_16035__.RAST.CDS.1376
   Rhea 14108; KEGG R01248; MetaNetX MNXR102303

22. Proline Dehydrogenase, EC 1.5.-.-, 1.5.99.8
   FAD + L-proline → 1-Pyrroline-5-carboxylate + FADH2 + H+  (cytosol)
   Genes: Staphylococcus_aureus_ST228_16035__.RAST.CDS.1635
   KEGG R10507; MetaNetX MNXR103187

23. Proline dehydrogenase (trans-4-Hydroxy-L-proline), EC 1.5.99.8
   trans-4-hydroxy-L-proline + FAD ⇌ L-1-Pyrroline-3-hydroxy-5-carboxylate + FADH2 + H+  (cytosol)
   Genes: Staphylococcus_aureus_ST228_16035__.RAST.CDS.1635
   MetaNetX MNXR85051

Genes: 1075079.3.152_19_1.peg, 1075079.3.153_7.peg, Staphylococcus_aureus_ST228_16035__.RAST.CDS.1482, Staphylococcus_aureus_ST228_16035__.RAST.CDS.667, Staphylococcus_aureus_ST228_16035__.RAST.CDS.668, Staphylococcus_aureus_ST228_16035__.RAST.CDS.1481, Staphylococcus_aureus_ST228_16035__.RAST.CDS.1876, Staphylococcus_aureus_ST228_16035__.RAST.CDS.2494, Staphylococcus_aureus_ST228_16035__.RAST.CDS.431, Staphylococcus_aureus_ST228_16035__.RAST.CDS.1035, Staphylococcus_aureus_ST228_16035__.RAST.CDS.2490, Staphylococcus_aureus_ST228_16035__.RAST.CDS.1808, Staphylococcus_aureus_ST228_16035__.RAST.CDS.1472, Staphylococcus_aureus_ST228_16035__.RAST.CDS.1786, Staphylococcus_aureus_ST228_16035__.RAST.CDS.155, Staphylococcus_aureus_ST228_16035__.RAST.CDS.1376, Staphylococcus_aureus_ST228_16035__.RAST.CDS.1635, Staphylococcus_aureus_ST228_16035__.RAST.CDS.2138, Staphylococcus_aureus_ST228_16035__.RAST.CDS.2137, Staphylococcus_aureus_ST228_16035__.RAST.CDS.2136, Staphylococcus_aureus_ST228_16035__.RAST.CDS.2140, Staphylococcus_aureus_ST228_16035__.RAST.CDS.2139, Staphylococcus_aureus_ST228_16035__.RAST.CDS.2141, Staphylococcus_aureus_ST228_16035__.RAST.CDS.2142

Subsystem: Arginine and proline metabolism